One subsystem of 34062.31 (emmamglass/PATHGENN), a genome-scale metabolic model of Faucicola osloensis: 17 reactions and 18 genes.
The model file names no subsystems; reactions are grouped by the subsystem or pathway that their identifiers have in BiGG, VMH, KEGG or MetaCyc, so a group may be only a fragment of its pathway.
The model names genes by KEGG entries, such as mos:AXE82_10620. These are probably homologs, not this organism's own genes.

1. Succinate-Semialdehyde Dehydrogenase (Nad(P)+), EC 1.2.1.16, 1.2.1.79
   4-Oxobutanoate + H2O + NADP <=> NADPH + Succinate + 2 H+  (cytosol)
   Genes: mos:AXE82_10620

2. Succinate-semialdehyde dehydrogenase, EC 1.2.1.16, 1.2.1.24
   H2O + NAD + 4-Oxobutanoate <=> NADH + Succinate + 2 H+  (cytosol)
   Genes: mos:AXE82_10620

3. Alanine--Glyoxylate Aminotransferase, EC 2.6.1.44
   L-Alanine + Glyoxalate <=> Pyruvate + Glycine  (cytosol)
   Genes: melm:C7H73_00375

4. ALT, EC 2.6.1.2
   L-Alanine + 2-Oxoglutarate <=> Pyruvate + L-Glutamate  (cytosol)
   Genes: mos:AXE82_09170

5. Glucosamine--Fructose-6-Phosphate Aminotransferase (Isomerizing), EC 2.6.1.16
   L-Glutamine + D-fructose-6-phosphate <=> L-Glutamate + D-Glucosamine phosphate  (cytosol)
   Genes: mos:AXE82_08285

6. GOGAT, EC 1.4.1.13
   NADP + 2 L-Glutamate <=> NADPH + 2-Oxoglutarate + L-Glutamine + H+  (cytosol)
   Genes: mos:AXE82_09645 or mos:AXE82_09640

7. Glutamate Dehydrogenase 2, EC 1.4.1.3, 1.4.1.4
   H2O + NADP + L-Glutamate <=> NADPH + NH3 + 2-Oxoglutarate + H+  (cytosol)
   Genes: mos:AXE82_09645 or mos:AXE82_09640

8. 2-oxoglutarate-glutamate aminotransferase, EC 2.6.1.1
   2-Oxoglutarate + L-Aspartate <=> L-Glutamate + Oxaloacetate  (cytosol)
   Genes: pmut:DPM13_18890

9. Glutamate-Ammonia Ligase, EC 6.3.1.2
   ATP + NH3 + L-Glutamate => ADP + Phosphate + L-Glutamine + H+  (cytosol)
   Genes: mos:AXE82_00240

10. GLUN, EC 3.5.1.2, 3.5.1.38, 6.3.5.4
   H2O + L-Glutamine => NH3 + L-Glutamate  (cytosol)
   Genes: dfg:B0537_08015 or mos:AXE82_08710 or haxi:HAALTHF_04080n or mos:AXE82_08700

11. 2-Oxosuccinamate amidohydrolase, EC 3.5.1.-, 3.5.1.3
   2-Oxosuccinamate + H2O <=> NH3 + Oxaloacetate  (cytosol)
   Genes: hgn:E6W36_08880

12. 2-Oxoglutaramate amidohydrolase, EC 3.5.1.-, 3.5.1.111, 3.5.1.3
   2-Oxoglutaramate + H2O <=> NH3 + 2-Oxoglutarate  (cytosol)
   Genes: hgn:E6W36_08880

13. ASNN, EC 3.5.1.1, 3.5.1.38
   L-Asparagine + H2O => NH3 + L-Aspartate  (cytosol)
   Genes: mos:AXE82_10660

14. L-ASPARTATE-OXIDASE-RXN, EC 1.4.3.16, 1.4.3.2
   H2O + O2 + L-Aspartate => NH3 + H2O2 + Oxaloacetate  (cytosol)
   Genes: mos:AXE82_08640

15. ARGSS, EC 6.3.4.5
   ATP + L-Aspartate + Citrulline => L-Argininosuccinate + PPi + AMP + 2 H+  (cytosol)
   Genes: mos:AXE82_08685

16. 2-(Nomega-L-arginino)succinate arginine-lyase (fumarate-forming), EC 4.3.2.1
   L-Argininosuccinate <=> L-Arginine + Fumarate  (cytosol)
   Genes: mos:AXE82_08125

17. Aspartate Racemase, EC 5.1.1.13
   L-Aspartate <=> D-Aspartate  (cytosol)
   Genes: pmp:Pmu_18950

Subsystem: Alanine, aspartate and glutamate metabolism